One subsystem of modelKMX_BGL (edkerk/pcSecYeastSpecies), a genome-scale metabolic model of an organism or community that the file does not name: 21465 reactions and 269 genes (part 62 of 97).
The model file names no subsystems; reactions are grouped by the subsystem or pathway that their identifiers have in BiGG, VMH, KEGG or MetaCyc, so a group may be only a fragment of its pathway.

12546. r_1384_2_complex_formation
   KLMA_60556_folding [cell envelope] => r 1384 2 complex [cytoplasm]

12547. Importing KLMA_60557 into vm
   KLMA 60557 peptide [cytoplasm] => KLMA_60557_peptide [vacuolar membrane]

12548. export KLMA_60557 subunit from vm
   KLMA_60557_subunit [vacuolar membrane] => KLMA 60557 subunit [cytoplasm]

12549. KLMA_60558 Signal peptidase
   H2O [cytoplasm] + KLMA 60558 translocate 3 [cytoplasm] => KLMA_60558 [endoplasmic reticulum] + KLMA_60558_sp [endoplasmic reticulum]

12550. KLMA_60558_ERNG_NG_OSTC_complex ER N-glycosylation
   3 Glucose(3)Mannose(9)GlucoseNAc(2)-PP-dolichol [endoplasmic reticulum] + KLMA_60558 [endoplasmic reticulum] => 3 dolichyl phosphate[endoplasmic reticulum] + KLMA_60558_G3M9 [endoplasmic reticulum]

12551. KLMA_60558_export sp to cytosol
   KLMA_60558_sp [endoplasmic reticulum] => KLMA 60558 sp [cytoplasm]

12552. KLMA_60558_M9_Survaliancecplx formation of misfoled protein_Yos9p_Hrd1p_Hrd3p
   8 Ubiquitin for Transfer [cytoplasm] + KLMA_60558_M9_misf_G5 [endoplasmic reticulum] => 8 Ubiquitin [cytoplasm] + KLMA 60558 M9 misf G6 [cytoplasm]

12553. KLMA 60558 M9 ERAD sec Dsk2p Rad23p Png1p Uba1p complex
   KLMA 60558 M9 misf G6 [cytoplasm] => 6 N-acetyl-alpha-D-glucosamine 1-phosphate [cytoplasm] + 21 D-mannose [endoplasmic reticulum] + KLMA 60558 misfolding [cytoplasm]

12554. KLMA 60558 M8 GNG G4 mature LDSV Arf1p Sec3p Sec5p Sec6p Sec8p Sec10p Sec15p Exo70p Exo84p Sec4p Chc1p Clc1p
   H2O [cytoplasm] + GTP [cytoplasm] + KLMA 60558 M8 GNG G4 mature[Golgi] [Golgi] => H+ [cytoplasm] + phosphate [cytoplasm] + GDP [cytoplasm] + KLMA_60558_folding [cell envelope]

12555. r_1415_13_fwd_complex_formation
   KLMA_60558_folding [cell envelope] => r 1415 13 fwd complex [cytoplasm]

12556. r_1415_13_rvs_complex_formation
   KLMA_60558_folding [cell envelope] => r 1415 13 rvs complex [cytoplasm]

12557. r_1425_9_fwd_complex_formation
   KLMA_60558_folding [cell envelope] => r 1425 9 fwd complex [cytoplasm]

12558. r_1425_9_rvs_complex_formation
   KLMA_60558_folding [cell envelope] => r 1425 9 rvs complex [cytoplasm]

12559. r_1435_13_fwd_complex_formation
   KLMA_60558_folding [cell envelope] => r 1435 13 fwd complex [cytoplasm]

12560. r_1435_13_rvs_complex_formation
   KLMA_60558_folding [cell envelope] => r 1435 13 rvs complex [cytoplasm]

12561. r_1436_13_fwd_complex_formation
   KLMA_60558_folding [cell envelope] => r 1436 13 fwd complex [cytoplasm]

12562. r_1436_13_rvs_complex_formation
   KLMA_60558_folding [cell envelope] => r 1436 13 rvs complex [cytoplasm]

12563. r_1441_13_fwd_complex_formation
   KLMA_60558_folding [cell envelope] => r 1441 13 fwd complex [cytoplasm]

12564. r_1441_13_rvs_complex_formation
   KLMA_60558_folding [cell envelope] => r 1441 13 rvs complex [cytoplasm]

12565. r_1452_9_fwd_complex_formation
   KLMA_60558_folding [cell envelope] => r 1452 9 fwd complex [cytoplasm]

12566. r_1452_9_rvs_complex_formation
   KLMA_60558_folding [cell envelope] => r 1452 9 rvs complex [cytoplasm]

12567. r_1453_12_fwd_complex_formation
   KLMA_60558_folding [cell envelope] => r 1453 12 fwd complex [cytoplasm]

12568. r_1453_12_rvs_complex_formation
   KLMA_60558_folding [cell envelope] => r 1453 12 rvs complex [cytoplasm]

12569. r_1455_8_fwd_complex_formation
   KLMA_60558_folding [cell envelope] => r 1455 8 fwd complex [cytoplasm]

12570. r_1455_8_rvs_complex_formation
   KLMA_60558_folding [cell envelope] => r 1455 8 rvs complex [cytoplasm]

12571. r_1457_8_fwd_complex_formation
   KLMA_60558_folding [cell envelope] => r 1457 8 fwd complex [cytoplasm]

12572. r_1457_8_rvs_complex_formation
   KLMA_60558_folding [cell envelope] => r 1457 8 rvs complex [cytoplasm]

12573. r_1458_12_fwd_complex_formation
   KLMA_60558_folding [cell envelope] => r 1458 12 fwd complex [cytoplasm]

12574. r_1458_12_rvs_complex_formation
   KLMA_60558_folding [cell envelope] => r 1458 12 rvs complex [cytoplasm]

12575. r_1459_13_fwd_complex_formation
   KLMA_60558_folding [cell envelope] => r 1459 13 fwd complex [cytoplasm]

12576. r_1459_13_rvs_complex_formation
   KLMA_60558_folding [cell envelope] => r 1459 13 rvs complex [cytoplasm]

12577. r_1460_13_fwd_complex_formation
   KLMA_60558_folding [cell envelope] => r 1460 13 fwd complex [cytoplasm]

12578. r_1460_13_rvs_complex_formation
   KLMA_60558_folding [cell envelope] => r 1460 13 rvs complex [cytoplasm]

12579. r_1464_13_fwd_complex_formation
   KLMA_60558_folding [cell envelope] => r 1464 13 fwd complex [cytoplasm]

12580. r_1464_13_rvs_complex_formation
   KLMA_60558_folding [cell envelope] => r 1464 13 rvs complex [cytoplasm]

12581. r_1465_12_fwd_complex_formation
   KLMA_60558_folding [cell envelope] => r 1465 12 fwd complex [cytoplasm]

12582. r_1465_12_rvs_complex_formation
   KLMA_60558_folding [cell envelope] => r 1465 12 rvs complex [cytoplasm]

12583. r_1467_9_fwd_complex_formation
   KLMA_60558_folding [cell envelope] => r 1467 9 fwd complex [cytoplasm]

12584. r_1467_9_rvs_complex_formation
   KLMA_60558_folding [cell envelope] => r 1467 9 rvs complex [cytoplasm]

12585. r_1468_12_fwd_complex_formation
   KLMA_60558_folding [cell envelope] => r 1468 12 fwd complex [cytoplasm]

12586. r_1468_12_rvs_complex_formation
   KLMA_60558_folding [cell envelope] => r 1468 12 rvs complex [cytoplasm]

12587. r_1469_12_fwd_complex_formation
   KLMA_60558_folding [cell envelope] => r 1469 12 fwd complex [cytoplasm]

12588. r_1469_12_rvs_complex_formation
   KLMA_60558_folding [cell envelope] => r 1469 12 rvs complex [cytoplasm]

12589. r_1471_13_fwd_complex_formation
   KLMA_60558_folding [cell envelope] => r 1471 13 fwd complex [cytoplasm]

12590. r_1471_13_rvs_complex_formation
   KLMA_60558_folding [cell envelope] => r 1471 13 rvs complex [cytoplasm]

12591. r_1472_13_fwd_complex_formation
   KLMA_60558_folding [cell envelope] => r 1472 13 fwd complex [cytoplasm]

12592. r_1472_13_rvs_complex_formation
   KLMA_60558_folding [cell envelope] => r 1472 13 rvs complex [cytoplasm]

12593. r_1473_12_fwd_complex_formation
   KLMA_60558_folding [cell envelope] => r 1473 12 fwd complex [cytoplasm]

12594. r_1473_12_rvs_complex_formation
   KLMA_60558_folding [cell envelope] => r 1473 12 rvs complex [cytoplasm]

12595. r_1474_12_fwd_complex_formation
   KLMA_60558_folding [cell envelope] => r 1474 12 fwd complex [cytoplasm]

12596. r_1474_12_rvs_complex_formation
   KLMA_60558_folding [cell envelope] => r 1474 12 rvs complex [cytoplasm]

12597. r_1475_12_fwd_complex_formation
   KLMA_60558_folding [cell envelope] => r 1475 12 fwd complex [cytoplasm]

12598. r_1475_12_rvs_complex_formation
   KLMA_60558_folding [cell envelope] => r 1475 12 rvs complex [cytoplasm]

12599. r_1478_17_fwd_complex_formation
   KLMA_60558_folding [cell envelope] => r 1478 17 fwd complex [cytoplasm]

12600. r_1478_17_rvs_complex_formation
   KLMA_60558_folding [cell envelope] => r 1478 17 rvs complex [cytoplasm]

12601. r_1479_13_fwd_complex_formation
   KLMA_60558_folding [cell envelope] => r 1479 13 fwd complex [cytoplasm]

12602. r_1479_13_rvs_complex_formation
   KLMA_60558_folding [cell envelope] => r 1479 13 rvs complex [cytoplasm]

12603. r_1489_13_complex_formation
   KLMA_60558_folding [cell envelope] => r 1489 13 complex [cytoplasm]

12604. r_1490_15_fwd_complex_formation
   KLMA_60558_folding [cell envelope] => r 1490 15 fwd complex [cytoplasm]

12605. KLMA_70001 Signal peptidase
   H2O [cytoplasm] + KLMA 70001 translocate 3 [cytoplasm] => KLMA_70001 [endoplasmic reticulum] + KLMA_70001_sp [endoplasmic reticulum]

12606. KLMA_70001_ERNG_NG_OSTC_complex ER N-glycosylation
   3 Glucose(3)Mannose(9)GlucoseNAc(2)-PP-dolichol [endoplasmic reticulum] + KLMA_70001 [endoplasmic reticulum] => 3 dolichyl phosphate[endoplasmic reticulum] + KLMA_70001_G3M9 [endoplasmic reticulum]

12607. KLMA_70001_export sp to cytosol
   KLMA_70001_sp [endoplasmic reticulum] => KLMA 70001 sp [cytoplasm]

12608. KLMA_70001_M9_Survaliancecplx formation of misfoled protein_Yos9p_Hrd1p_Hrd3p
   8 Ubiquitin for Transfer [cytoplasm] + KLMA_70001_M9_misf_G5 [endoplasmic reticulum] => 8 Ubiquitin [cytoplasm] + KLMA 70001 M9 misf G6 [cytoplasm]

12609. KLMA 70001 M9 ERAD sec Dsk2p Rad23p Png1p Uba1p complex
   KLMA 70001 M9 misf G6 [cytoplasm] => 6 N-acetyl-alpha-D-glucosamine 1-phosphate [cytoplasm] + 21 D-mannose [endoplasmic reticulum] + KLMA 70001 misfolding [cytoplasm]

12610. KLMA 70001 M8 GNG G4 mature LDSV Arf1p Sec3p Sec5p Sec6p Sec8p Sec10p Sec15p Exo70p Exo84p Sec4p Chc1p Clc1p
   H2O [cytoplasm] + GTP [cytoplasm] + KLMA 70001 M8 GNG G4 mature[Golgi] [Golgi] => H+ [cytoplasm] + phosphate [cytoplasm] + GDP [cytoplasm] + KLMA_70001_folding [cell envelope]

12611. r_1415_14_fwd_complex_formation
   KLMA_70001_folding [cell envelope] => r 1415 14 fwd complex [cytoplasm]

12612. r_1415_14_rvs_complex_formation
   KLMA_70001_folding [cell envelope] => r 1415 14 rvs complex [cytoplasm]

12613. r_1425_10_fwd_complex_formation
   KLMA_70001_folding [cell envelope] => r 1425 10 fwd complex [cytoplasm]

12614. r_1425_10_rvs_complex_formation
   KLMA_70001_folding [cell envelope] => r 1425 10 rvs complex [cytoplasm]

12615. r_1435_14_fwd_complex_formation
   KLMA_70001_folding [cell envelope] => r 1435 14 fwd complex [cytoplasm]

12616. r_1435_14_rvs_complex_formation
   KLMA_70001_folding [cell envelope] => r 1435 14 rvs complex [cytoplasm]

12617. r_1436_14_fwd_complex_formation
   KLMA_70001_folding [cell envelope] => r 1436 14 fwd complex [cytoplasm]

12618. r_1436_14_rvs_complex_formation
   KLMA_70001_folding [cell envelope] => r 1436 14 rvs complex [cytoplasm]

12619. r_1441_14_fwd_complex_formation
   KLMA_70001_folding [cell envelope] => r 1441 14 fwd complex [cytoplasm]

12620. r_1441_14_rvs_complex_formation
   KLMA_70001_folding [cell envelope] => r 1441 14 rvs complex [cytoplasm]

12621. r_1452_10_fwd_complex_formation
   KLMA_70001_folding [cell envelope] => r 1452 10 fwd complex [cytoplasm]

12622. r_1452_10_rvs_complex_formation
   KLMA_70001_folding [cell envelope] => r 1452 10 rvs complex [cytoplasm]

12623. r_1453_13_fwd_complex_formation
   KLMA_70001_folding [cell envelope] => r 1453 13 fwd complex [cytoplasm]

12624. r_1453_13_rvs_complex_formation
   KLMA_70001_folding [cell envelope] => r 1453 13 rvs complex [cytoplasm]

12625. r_1455_9_fwd_complex_formation
   KLMA_70001_folding [cell envelope] => r 1455 9 fwd complex [cytoplasm]

12626. r_1455_9_rvs_complex_formation
   KLMA_70001_folding [cell envelope] => r 1455 9 rvs complex [cytoplasm]

12627. r_1457_9_fwd_complex_formation
   KLMA_70001_folding [cell envelope] => r 1457 9 fwd complex [cytoplasm]

12628. r_1457_9_rvs_complex_formation
   KLMA_70001_folding [cell envelope] => r 1457 9 rvs complex [cytoplasm]

12629. r_1458_13_fwd_complex_formation
   KLMA_70001_folding [cell envelope] => r 1458 13 fwd complex [cytoplasm]

12630. r_1458_13_rvs_complex_formation
   KLMA_70001_folding [cell envelope] => r 1458 13 rvs complex [cytoplasm]

12631. r_1459_14_fwd_complex_formation
   KLMA_70001_folding [cell envelope] => r 1459 14 fwd complex [cytoplasm]

12632. r_1459_14_rvs_complex_formation
   KLMA_70001_folding [cell envelope] => r 1459 14 rvs complex [cytoplasm]

12633. r_1460_14_fwd_complex_formation
   KLMA_70001_folding [cell envelope] => r 1460 14 fwd complex [cytoplasm]

12634. r_1460_14_rvs_complex_formation
   KLMA_70001_folding [cell envelope] => r 1460 14 rvs complex [cytoplasm]

12635. r_1464_14_fwd_complex_formation
   KLMA_70001_folding [cell envelope] => r 1464 14 fwd complex [cytoplasm]

12636. r_1464_14_rvs_complex_formation
   KLMA_70001_folding [cell envelope] => r 1464 14 rvs complex [cytoplasm]

12637. r_1465_13_fwd_complex_formation
   KLMA_70001_folding [cell envelope] => r 1465 13 fwd complex [cytoplasm]

12638. r_1465_13_rvs_complex_formation
   KLMA_70001_folding [cell envelope] => r 1465 13 rvs complex [cytoplasm]

12639. r_1467_10_fwd_complex_formation
   KLMA_70001_folding [cell envelope] => r 1467 10 fwd complex [cytoplasm]

12640. r_1467_10_rvs_complex_formation
   KLMA_70001_folding [cell envelope] => r 1467 10 rvs complex [cytoplasm]

12641. r_1468_13_fwd_complex_formation
   KLMA_70001_folding [cell envelope] => r 1468 13 fwd complex [cytoplasm]

12642. r_1468_13_rvs_complex_formation
   KLMA_70001_folding [cell envelope] => r 1468 13 rvs complex [cytoplasm]

12643. r_1469_13_fwd_complex_formation
   KLMA_70001_folding [cell envelope] => r 1469 13 fwd complex [cytoplasm]

12644. r_1469_13_rvs_complex_formation
   KLMA_70001_folding [cell envelope] => r 1469 13 rvs complex [cytoplasm]

12645. r_1471_14_fwd_complex_formation
   KLMA_70001_folding [cell envelope] => r 1471 14 fwd complex [cytoplasm]

12646. r_1471_14_rvs_complex_formation
   KLMA_70001_folding [cell envelope] => r 1471 14 rvs complex [cytoplasm]

12647. r_1472_14_fwd_complex_formation
   KLMA_70001_folding [cell envelope] => r 1472 14 fwd complex [cytoplasm]

12648. r_1472_14_rvs_complex_formation
   KLMA_70001_folding [cell envelope] => r 1472 14 rvs complex [cytoplasm]

12649. r_1473_13_fwd_complex_formation
   KLMA_70001_folding [cell envelope] => r 1473 13 fwd complex [cytoplasm]

12650. r_1473_13_rvs_complex_formation
   KLMA_70001_folding [cell envelope] => r 1473 13 rvs complex [cytoplasm]

12651. r_1474_13_fwd_complex_formation
   KLMA_70001_folding [cell envelope] => r 1474 13 fwd complex [cytoplasm]

12652. r_1474_13_rvs_complex_formation
   KLMA_70001_folding [cell envelope] => r 1474 13 rvs complex [cytoplasm]

12653. r_1475_13_fwd_complex_formation
   KLMA_70001_folding [cell envelope] => r 1475 13 fwd complex [cytoplasm]

12654. r_1475_13_rvs_complex_formation
   KLMA_70001_folding [cell envelope] => r 1475 13 rvs complex [cytoplasm]

12655. r_1478_18_fwd_complex_formation
   KLMA_70001_folding [cell envelope] => r 1478 18 fwd complex [cytoplasm]

12656. r_1478_18_rvs_complex_formation
   KLMA_70001_folding [cell envelope] => r 1478 18 rvs complex [cytoplasm]

12657. r_1479_14_fwd_complex_formation
   KLMA_70001_folding [cell envelope] => r 1479 14 fwd complex [cytoplasm]

12658. r_1479_14_rvs_complex_formation
   KLMA_70001_folding [cell envelope] => r 1479 14 rvs complex [cytoplasm]

12659. r_1489_14_complex_formation
   KLMA_70001_folding [cell envelope] => r 1489 14 complex [cytoplasm]

12660. r_1490_16_fwd_complex_formation
   KLMA_70001_folding [cell envelope] => r 1490 16 fwd complex [cytoplasm]

12661. KLMA_70003 Signal peptidase
   H2O [cytoplasm] + KLMA 70003 translocate 3 [cytoplasm] => KLMA_70003 [endoplasmic reticulum] + KLMA_70003_sp [endoplasmic reticulum]

12662. KLMA_70003_OG_EROG_Pmt2p_Pmt5p_Pmt1p_Pmt6p_Pmt4p_Pmt3p_complex ER O-glycosylation
   dolichyl D-mannosyl phosphate [endoplasmic reticulum] + KLMA_70003 [endoplasmic reticulum] => dolichyl phosphate[endoplasmic reticulum] + KLMA_70003_OG_M1 [endoplasmic reticulum]

12663. KLMA_70003_OG_M1_ERNG_NG_OSTC_complex ER N-glycosylation
   2 Glucose(3)Mannose(9)GlucoseNAc(2)-PP-dolichol [endoplasmic reticulum] + KLMA_70003_OG_M1 [endoplasmic reticulum] => 2 dolichyl phosphate[endoplasmic reticulum] + KLMA_70003_OG_M1_G3M9 [endoplasmic reticulum]

12664. KLMA_70003_export sp to cytosol
   KLMA_70003_sp [endoplasmic reticulum] => KLMA 70003 sp [cytoplasm]

12665. KLMA_70003_OG_M1_M9_Survaliancecplx formation of misfoled protein_Yos9p_Hrd1p_Hrd3p
   8 Ubiquitin for Transfer [cytoplasm] + KLMA_70003_OG_M1_M9_misf_G5 [endoplasmic reticulum] => 8 Ubiquitin [cytoplasm] + KLMA 70003 OG M1 M9 misf G6 [cytoplasm]

12666. KLMA 70003 OG M1 M9 ERAD sec Dsk2p Rad23p Png1p Uba1p complex
   KLMA 70003 OG M1 M9 misf G6 [cytoplasm] => 4 N-acetyl-alpha-D-glucosamine 1-phosphate [cytoplasm] + 15 D-mannose [endoplasmic reticulum] + KLMA 70003 misfolding [cytoplasm]

12667. KLMA 70003 OG M1 M8 GNG G4 GOG G2 mature LDSV Arf1p Sec3p Sec5p Sec6p Sec8p Sec10p Sec15p Exo70p Exo84p Sec4p Chc1p Clc1p
   H2O [cytoplasm] + GTP [cytoplasm] + KLMA 70003 OG M1 M8 GNG G4 GOG G2 mature[Golgi] [Golgi] => H+ [cytoplasm] + phosphate [cytoplasm] + GDP [cytoplasm] + KLMA_70003_folding [cell envelope]

12668. r_1321_6_fwd_complex_formation
   KLMA_70003_folding [cell envelope] => r 1321 6 fwd complex [cytoplasm]

12669. r_1321_6_rvs_complex_formation
   KLMA_70003_folding [cell envelope] => r 1321 6 rvs complex [cytoplasm]

12670. r_1323_6_fwd_complex_formation
   KLMA_70003_folding [cell envelope] => r 1323 6 fwd complex [cytoplasm]

12671. r_1323_6_rvs_complex_formation
   KLMA_70003_folding [cell envelope] => r 1323 6 rvs complex [cytoplasm]

12672. r_1324_6_fwd_complex_formation
   KLMA_70003_folding [cell envelope] => r 1324 6 fwd complex [cytoplasm]

12673. r_1324_6_rvs_complex_formation
   KLMA_70003_folding [cell envelope] => r 1324 6 rvs complex [cytoplasm]

12674. r_1326_6_fwd_complex_formation
   KLMA_70003_folding [cell envelope] => r 1326 6 fwd complex [cytoplasm]

12675. r_1326_6_rvs_complex_formation
   KLMA_70003_folding [cell envelope] => r 1326 6 rvs complex [cytoplasm]

12676. r_1331_6_fwd_complex_formation
   KLMA_70003_folding [cell envelope] => r 1331 6 fwd complex [cytoplasm]

12677. r_1331_6_rvs_complex_formation
   KLMA_70003_folding [cell envelope] => r 1331 6 rvs complex [cytoplasm]

12678. r_1334_6_fwd_complex_formation
   KLMA_70003_folding [cell envelope] => r 1334 6 fwd complex [cytoplasm]

12679. r_1334_6_rvs_complex_formation
   KLMA_70003_folding [cell envelope] => r 1334 6 rvs complex [cytoplasm]

12680. r_1335_6_fwd_complex_formation
   KLMA_70003_folding [cell envelope] => r 1335 6 fwd complex [cytoplasm]

12681. r_1335_6_rvs_complex_formation
   KLMA_70003_folding [cell envelope] => r 1335 6 rvs complex [cytoplasm]

12682. r_1336_6_fwd_complex_formation
   KLMA_70003_folding [cell envelope] => r 1336 6 fwd complex [cytoplasm]

12683. r_1336_6_rvs_complex_formation
   KLMA_70003_folding [cell envelope] => r 1336 6 rvs complex [cytoplasm]

12684. r_1337_6_fwd_complex_formation
   KLMA_70003_folding [cell envelope] => r 1337 6 fwd complex [cytoplasm]

12685. r_1337_6_rvs_complex_formation
   KLMA_70003_folding [cell envelope] => r 1337 6 rvs complex [cytoplasm]

12686. r_1338_6_fwd_complex_formation
   KLMA_70003_folding [cell envelope] => r 1338 6 fwd complex [cytoplasm]

12687. r_1338_6_rvs_complex_formation
   KLMA_70003_folding [cell envelope] => r 1338 6 rvs complex [cytoplasm]

12688. r_1339_6_fwd_complex_formation
   KLMA_70003_folding [cell envelope] => r 1339 6 fwd complex [cytoplasm]

12689. r_1339_6_rvs_complex_formation
   KLMA_70003_folding [cell envelope] => r 1339 6 rvs complex [cytoplasm]

12690. r_1343_6_fwd_complex_formation
   KLMA_70003_folding [cell envelope] => r 1343 6 fwd complex [cytoplasm]

12691. r_1343_6_rvs_complex_formation
   KLMA_70003_folding [cell envelope] => r 1343 6 rvs complex [cytoplasm]

12692. r_1344_6_fwd_complex_formation
   KLMA_70003_folding [cell envelope] => r 1344 6 fwd complex [cytoplasm]

12693. r_1344_6_rvs_complex_formation
   KLMA_70003_folding [cell envelope] => r 1344 6 rvs complex [cytoplasm]

12694. r_1350_6_fwd_complex_formation
   KLMA_70003_folding [cell envelope] => r 1350 6 fwd complex [cytoplasm]

12695. r_1350_6_rvs_complex_formation
   KLMA_70003_folding [cell envelope] => r 1350 6 rvs complex [cytoplasm]

12696. r_1355_6_fwd_complex_formation
   KLMA_70003_folding [cell envelope] => r 1355 6 fwd complex [cytoplasm]

12697. r_1355_6_rvs_complex_formation
   KLMA_70003_folding [cell envelope] => r 1355 6 rvs complex [cytoplasm]

12698. r_1380_6_fwd_complex_formation
   KLMA_70003_folding [cell envelope] => r 1380 6 fwd complex [cytoplasm]

12699. r_1380_6_rvs_complex_formation
   KLMA_70003_folding [cell envelope] => r 1380 6 rvs complex [cytoplasm]

12700. r_1381_6_fwd_complex_formation
   KLMA_70003_folding [cell envelope] => r 1381 6 fwd complex [cytoplasm]

12701. r_1381_6_rvs_complex_formation
   KLMA_70003_folding [cell envelope] => r 1381 6 rvs complex [cytoplasm]

12702. r_1382_7_fwd_complex_formation
   KLMA_70003_folding [cell envelope] => r 1382 7 fwd complex [cytoplasm]

12703. r_1382_7_rvs_complex_formation
   KLMA_70003_folding [cell envelope] => r 1382 7 rvs complex [cytoplasm]

12704. r_1390_6_fwd_complex_formation
   KLMA_70003_folding [cell envelope] => r 1390 6 fwd complex [cytoplasm]

12705. r_1390_6_rvs_complex_formation
   KLMA_70003_folding [cell envelope] => r 1390 6 rvs complex [cytoplasm]

12706. r_1392_6_fwd_complex_formation
   KLMA_70003_folding [cell envelope] => r 1392 6 fwd complex [cytoplasm]

12707. r_1392_6_rvs_complex_formation
   KLMA_70003_folding [cell envelope] => r 1392 6 rvs complex [cytoplasm]

12708. r_1395_6_fwd_complex_formation
   KLMA_70003_folding [cell envelope] => r 1395 6 fwd complex [cytoplasm]

12709. r_1395_6_rvs_complex_formation
   KLMA_70003_folding [cell envelope] => r 1395 6 rvs complex [cytoplasm]

12710. r_1398_6_fwd_complex_formation
   KLMA_70003_folding [cell envelope] => r 1398 6 fwd complex [cytoplasm]

12711. r_1398_6_rvs_complex_formation
   KLMA_70003_folding [cell envelope] => r 1398 6 rvs complex [cytoplasm]

12712. r_1562_6_fwd_complex_formation
   KLMA_70003_folding [cell envelope] => r 1562 6 fwd complex [cytoplasm]

12713. r_1562_6_rvs_complex_formation
   KLMA_70003_folding [cell envelope] => r 1562 6 rvs complex [cytoplasm]

12714. r_1568_6_fwd_complex_formation
   KLMA_70003_folding [cell envelope] => r 1568 6 fwd complex [cytoplasm]

12715. r_1568_6_rvs_complex_formation
   KLMA_70003_folding [cell envelope] => r 1568 6 rvs complex [cytoplasm]

12716. r_1569_6_fwd_complex_formation
   KLMA_70003_folding [cell envelope] => r 1569 6 fwd complex [cytoplasm]

12717. r_1569_6_rvs_complex_formation
   KLMA_70003_folding [cell envelope] => r 1569 6 rvs complex [cytoplasm]

12718. KLMA_70007_Post_translation_PSTA_sec_BIP_NEFS_complex
   13 ATP [cytoplasm] + 13 H2O [cytoplasm] + KLMA 70007 translocate 3 [cytoplasm] => 13 H+ [cytoplasm] + 13 ADP [cytoplasm] + 13 phosphate [cytoplasm] + KLMA_70007 [endoplasmic reticulum]

12719. KLMA_70007_Survaliancecplx formation of misfoled protein_Yos9p_Hrd1p_Hrd3p
   8 Ubiquitin for Transfer [cytoplasm] + KLMA_70007_misf_G5 [endoplasmic reticulum] => 8 Ubiquitin [cytoplasm] + KLMA 70007 misf G6 [cytoplasm]

12720. KLMA 70007 mature LDSV Arf1p Sec3p Sec5p Sec6p Sec8p Sec10p Sec15p Exo70p Exo84p Sec4p Chc1p Clc1p
   H2O [cytoplasm] + GTP [cytoplasm] + KLMA 70007 mature[Golgi] [Golgi] => H+ [cytoplasm] + phosphate [cytoplasm] + GDP [cytoplasm] + KLMA_70007_folding [cell envelope]

12721. r_1320_2_complex_formation
   KLMA_70007_folding [cell envelope] => r 1320 2 complex [cytoplasm]

12722. r_1329_2_complex_formation
   KLMA_70007_folding [cell envelope] => r 1329 2 complex [cytoplasm]

12723. r_1351_2_complex_formation
   KLMA_70007_folding [cell envelope] => r 1351 2 complex [cytoplasm]

12724. r_1386_2_complex_formation
   KLMA_70007_folding [cell envelope] => r 1386 2 complex [cytoplasm]

12725. r_1387_2_complex_formation
   KLMA_70007_folding [cell envelope] => r 1387 2 complex [cytoplasm]

12726. KLMA_70045 Signal peptidase
   H2O [cytoplasm] + KLMA 70045 translocate 3 [cytoplasm] => KLMA_70045 [endoplasmic reticulum] + KLMA_70045_sp [endoplasmic reticulum]

12727. KLMA_70045_OG_EROG_Pmt2p_Pmt5p_Pmt1p_Pmt6p_Pmt4p_Pmt3p_complex ER O-glycosylation
   dolichyl D-mannosyl phosphate [endoplasmic reticulum] + KLMA_70045 [endoplasmic reticulum] => dolichyl phosphate[endoplasmic reticulum] + KLMA_70045_OG_M1 [endoplasmic reticulum]

12728. KLMA_70045_OG_M1_ERNG_NG_OSTC_complex ER N-glycosylation
   8 Glucose(3)Mannose(9)GlucoseNAc(2)-PP-dolichol [endoplasmic reticulum] + KLMA_70045_OG_M1 [endoplasmic reticulum] => 8 dolichyl phosphate[endoplasmic reticulum] + KLMA_70045_OG_M1_G3M9 [endoplasmic reticulum]

12729. KLMA_70045_export sp to cytosol
   KLMA_70045_sp [endoplasmic reticulum] => KLMA 70045 sp [cytoplasm]

12730. KLMA 70045 OG M1 M9 ERADM sec Sbh1p Sss1p Ssh1p Cdc48p Ubx2p Ufd1p Npl4p complex
   8 Ubiquitin for Transfer [cytoplasm] + KLMA_70045_OG_M1_M9_misf_G5 [endoplasmic reticulum] => 8 Ubiquitin [cytoplasm] + KLMA 70045 OG M1 M9 misf G6 [cytoplasm]

12731. KLMA 70045 OG M1 M9 ERAD sec Dsk2p Rad23p Png1p Uba1p complex
   KLMA 70045 OG M1 M9 misf G6 [cytoplasm] => 16 N-acetyl-alpha-D-glucosamine 1-phosphate [cytoplasm] + 57 D-mannose [endoplasmic reticulum] + KLMA 70045 misfolding [cytoplasm]

12732. KLMA 70045 OG M1 M8 GNG G4 GOG G2 mature GLER COPI formation Arf1p Gea1p Gea2p Rer1p Erd2p Cop1p Sec26p Sec27p Sec21p Ret2p Sec28p Ret3p
   2 H2O [cytoplasm] + 2 GTP [cytoplasm] + KLMA 70045 OG M1 M8 GNG G4 GOG G2 mature[Golgi] [Golgi] => 2 H+ [cytoplasm] + 2 phosphate [cytoplasm] + 2 GDP [cytoplasm] + KLMA 70045 OG M1 M8 GNG G4 GOG G2 mature COPI G1 [cytoplasm]

12733. KLMA 70045 OG M1 M8 GNG G4 GOG G2 mature GLER COPI uncoating and fission Rer1p Ret2p Cop1p Sec27p Sec21p Bet1p
   KLMA 70045 OG M1 M8 GNG G4 GOG G2 mature COPI G1 [cytoplasm] => KLMA_70045_mature [endoplasmic reticulum]

12734. KLMA_70050 Signal peptidase
   H2O [cytoplasm] + KLMA 70050 translocate 3 [cytoplasm] => KLMA_70050 [endoplasmic reticulum] + KLMA_70050_sp [endoplasmic reticulum]

12735. KLMA_70050_ERNG_NG_OSTC_complex ER N-glycosylation
   Glucose(3)Mannose(9)GlucoseNAc(2)-PP-dolichol [endoplasmic reticulum] + KLMA_70050 [endoplasmic reticulum] => dolichyl phosphate[endoplasmic reticulum] + KLMA_70050_G3M9 [endoplasmic reticulum]

12736. KLMA_70050_export sp to cytosol
   KLMA_70050_sp [endoplasmic reticulum] => KLMA 70050 sp [cytoplasm]

12737. KLMA_70050_M9_Survaliancecplx formation of misfoled protein_Yos9p_Hrd1p_Hrd3p
   8 Ubiquitin for Transfer [cytoplasm] + KLMA_70050_M9_misf_G5 [endoplasmic reticulum] => 8 Ubiquitin [cytoplasm] + KLMA 70050 M9 misf G6 [cytoplasm]

12738. KLMA 70050 M9 ERAD sec Dsk2p Rad23p Png1p Uba1p complex
   KLMA 70050 M9 misf G6 [cytoplasm] => 2 N-acetyl-alpha-D-glucosamine 1-phosphate [cytoplasm] + 7 D-mannose [endoplasmic reticulum] + KLMA 70050 misfolding [cytoplasm]

12739. KLMA 70050 M8 GNG G4 mature LDSV Arf1p Sec3p Sec5p Sec6p Sec8p Sec10p Sec15p Exo70p Exo84p Sec4p Chc1p Clc1p
   H2O [cytoplasm] + GTP [cytoplasm] + KLMA 70050 M8 GNG G4 mature[Golgi] [Golgi] => H+ [cytoplasm] + phosphate [cytoplasm] + GDP [cytoplasm] + KLMA_70050_folding [cell envelope]

12740. r_1321_13_fwd_complex_formation
   KLMA_70050_folding [cell envelope] => r 1321 13 fwd complex [cytoplasm]

12741. r_1321_13_rvs_complex_formation
   KLMA_70050_folding [cell envelope] => r 1321 13 rvs complex [cytoplasm]

12742. r_1323_13_fwd_complex_formation
   KLMA_70050_folding [cell envelope] => r 1323 13 fwd complex [cytoplasm]

12743. r_1323_13_rvs_complex_formation
   KLMA_70050_folding [cell envelope] => r 1323 13 rvs complex [cytoplasm]

12744. r_1324_13_fwd_complex_formation
   KLMA_70050_folding [cell envelope] => r 1324 13 fwd complex [cytoplasm]

12745. r_1324_13_rvs_complex_formation
   KLMA_70050_folding [cell envelope] => r 1324 13 rvs complex [cytoplasm]

12746. r_1331_13_fwd_complex_formation
   KLMA_70050_folding [cell envelope] => r 1331 13 fwd complex [cytoplasm]

12747. r_1331_13_rvs_complex_formation
   KLMA_70050_folding [cell envelope] => r 1331 13 rvs complex [cytoplasm]

12748. r_1334_13_fwd_complex_formation
   KLMA_70050_folding [cell envelope] => r 1334 13 fwd complex [cytoplasm]

12749. r_1334_13_rvs_complex_formation
   KLMA_70050_folding [cell envelope] => r 1334 13 rvs complex [cytoplasm]

12750. r_1335_13_fwd_complex_formation
   KLMA_70050_folding [cell envelope] => r 1335 13 fwd complex [cytoplasm]

12751. r_1335_13_rvs_complex_formation
   KLMA_70050_folding [cell envelope] => r 1335 13 rvs complex [cytoplasm]

12752. r_1336_13_fwd_complex_formation
   KLMA_70050_folding [cell envelope] => r 1336 13 fwd complex [cytoplasm]

12753. r_1336_13_rvs_complex_formation
   KLMA_70050_folding [cell envelope] => r 1336 13 rvs complex [cytoplasm]

12754. r_1337_13_fwd_complex_formation
   KLMA_70050_folding [cell envelope] => r 1337 13 fwd complex [cytoplasm]

12755. r_1337_13_rvs_complex_formation
   KLMA_70050_folding [cell envelope] => r 1337 13 rvs complex [cytoplasm]

12756. r_1338_13_fwd_complex_formation
   KLMA_70050_folding [cell envelope] => r 1338 13 fwd complex [cytoplasm]

12757. r_1338_13_rvs_complex_formation
   KLMA_70050_folding [cell envelope] => r 1338 13 rvs complex [cytoplasm]

12758. r_1339_13_fwd_complex_formation
   KLMA_70050_folding [cell envelope] => r 1339 13 fwd complex [cytoplasm]

12759. r_1339_13_rvs_complex_formation
   KLMA_70050_folding [cell envelope] => r 1339 13 rvs complex [cytoplasm]

12760. r_1343_13_fwd_complex_formation
   KLMA_70050_folding [cell envelope] => r 1343 13 fwd complex [cytoplasm]

12761. r_1343_13_rvs_complex_formation
   KLMA_70050_folding [cell envelope] => r 1343 13 rvs complex [cytoplasm]

12762. r_1344_13_fwd_complex_formation
   KLMA_70050_folding [cell envelope] => r 1344 13 fwd complex [cytoplasm]

12763. r_1344_13_rvs_complex_formation
   KLMA_70050_folding [cell envelope] => r 1344 13 rvs complex [cytoplasm]

12764. r_1350_13_fwd_complex_formation
   KLMA_70050_folding [cell envelope] => r 1350 13 fwd complex [cytoplasm]

12765. r_1350_13_rvs_complex_formation
   KLMA_70050_folding [cell envelope] => r 1350 13 rvs complex [cytoplasm]

12766. r_1355_13_fwd_complex_formation
   KLMA_70050_folding [cell envelope] => r 1355 13 fwd complex [cytoplasm]

12767. r_1355_13_rvs_complex_formation
   KLMA_70050_folding [cell envelope] => r 1355 13 rvs complex [cytoplasm]

12768. r_1382_14_fwd_complex_formation
   KLMA_70050_folding [cell envelope] => r 1382 14 fwd complex [cytoplasm]

12769. r_1382_14_rvs_complex_formation
   KLMA_70050_folding [cell envelope] => r 1382 14 rvs complex [cytoplasm]

12770. r_1390_13_fwd_complex_formation
   KLMA_70050_folding [cell envelope] => r 1390 13 fwd complex [cytoplasm]

12771. r_1390_13_rvs_complex_formation
   KLMA_70050_folding [cell envelope] => r 1390 13 rvs complex [cytoplasm]

12772. r_1398_13_fwd_complex_formation
   KLMA_70050_folding [cell envelope] => r 1398 13 fwd complex [cytoplasm]

12773. r_1398_13_rvs_complex_formation
   KLMA_70050_folding [cell envelope] => r 1398 13 rvs complex [cytoplasm]

12774. r_1562_13_fwd_complex_formation
   KLMA_70050_folding [cell envelope] => r 1562 13 fwd complex [cytoplasm]

12775. r_1562_13_rvs_complex_formation
   KLMA_70050_folding [cell envelope] => r 1562 13 rvs complex [cytoplasm]

12776. r_1568_13_fwd_complex_formation
   KLMA_70050_folding [cell envelope] => r 1568 13 fwd complex [cytoplasm]

12777. r_1568_13_rvs_complex_formation
   KLMA_70050_folding [cell envelope] => r 1568 13 rvs complex [cytoplasm]

12778. r_1569_13_fwd_complex_formation
   KLMA_70050_folding [cell envelope] => r 1569 13 fwd complex [cytoplasm]

12779. r_1569_13_rvs_complex_formation
   KLMA_70050_folding [cell envelope] => r 1569 13 rvs complex [cytoplasm]

12780. r_1585_13_fwd_complex_formation
   KLMA_70050_folding [cell envelope] => r 1585 13 fwd complex [cytoplasm]

12781. r_1585_13_rvs_complex_formation
   KLMA_70050_folding [cell envelope] => r 1585 13 rvs complex [cytoplasm]

12782. r_1586_13_fwd_complex_formation
   KLMA_70050_folding [cell envelope] => r 1586 13 fwd complex [cytoplasm]

12783. r_1586_13_rvs_complex_formation
   KLMA_70050_folding [cell envelope] => r 1586 13 rvs complex [cytoplasm]

12784. r_1588_13_fwd_complex_formation
   KLMA_70050_folding [cell envelope] => r 1588 13 fwd complex [cytoplasm]

12785. r_1588_13_rvs_complex_formation
   KLMA_70050_folding [cell envelope] => r 1588 13 rvs complex [cytoplasm]

12786. r_1589_13_fwd_complex_formation
   KLMA_70050_folding [cell envelope] => r 1589 13 fwd complex [cytoplasm]

12787. r_1589_13_rvs_complex_formation
   KLMA_70050_folding [cell envelope] => r 1589 13 rvs complex [cytoplasm]

12788. r_1590_13_fwd_complex_formation
   KLMA_70050_folding [cell envelope] => r 1590 13 fwd complex [cytoplasm]

12789. r_1590_13_rvs_complex_formation
   KLMA_70050_folding [cell envelope] => r 1590 13 rvs complex [cytoplasm]

12790. Importing KLMA_70077 into m
   KLMA 70077 peptide [cytoplasm] => KLMA 70077 peptide [mitochondrion]

12791. export KLMA_70077 subunit from m
   KLMA 70077 subunit [mitochondrion] => KLMA 70077 subunit [cytoplasm]

12792. KLMA_70083_Post_translation_PSTA_sec_BIP_NEFS_complex
   16 ATP [cytoplasm] + 16 H2O [cytoplasm] + KLMA 70083 translocate 3 [cytoplasm] => 16 H+ [cytoplasm] + 16 ADP [cytoplasm] + 16 phosphate [cytoplasm] + KLMA_70083 [endoplasmic reticulum]

12793. KLMA_70083_Survaliancecplx formation of misfoled protein_Yos9p_Hrd1p_Hrd3p
   8 Ubiquitin for Transfer [cytoplasm] + KLMA_70083_misf_G5 [endoplasmic reticulum] => 8 Ubiquitin [cytoplasm] + KLMA 70083 misf G6 [cytoplasm]

12794. KLMA 70083 mature LDSV Arf1p Sec3p Sec5p Sec6p Sec8p Sec10p Sec15p Exo70p Exo84p Sec4p Chc1p Clc1p
   H2O [cytoplasm] + GTP [cytoplasm] + KLMA 70083 mature[Golgi] [Golgi] => H+ [cytoplasm] + phosphate [cytoplasm] + GDP [cytoplasm] + KLMA_70083_folding [cell envelope]

12795. r_1394_4_fwd_complex_formation
   KLMA_70083_folding [cell envelope] => r 1394 4 fwd complex [cytoplasm]

12796. r_1394_4_rvs_complex_formation
   KLMA_70083_folding [cell envelope] => r 1394 4 rvs complex [cytoplasm]

12797. r_1396_1_complex_formation
   KLMA_70083_folding [cell envelope] => r 1396 1 complex [cytoplasm]

12798. r_1404_1_complex_formation
   KLMA_70083_folding [cell envelope] => r 1404 1 complex [cytoplasm]

12799. KLMA_70086 Signal peptidase
   H2O [cytoplasm] + KLMA 70086 translocate 3 [cytoplasm] => KLMA_70086 [endoplasmic reticulum] + KLMA_70086_sp [endoplasmic reticulum]

12800. KLMA_70086_ERNG_NG_OSTC_complex ER N-glycosylation
   5 Glucose(3)Mannose(9)GlucoseNAc(2)-PP-dolichol [endoplasmic reticulum] + KLMA_70086 [endoplasmic reticulum] => 5 dolichyl phosphate[endoplasmic reticulum] + KLMA_70086_G3M9 [endoplasmic reticulum]

12801. KLMA_70086_export sp to cytosol
   KLMA_70086_sp [endoplasmic reticulum] => KLMA 70086 sp [cytoplasm]

12802. KLMA_70086_M9_Survaliancecplx formation of misfoled protein_Yos9p_Hrd1p_Hrd3p
   8 Ubiquitin for Transfer [cytoplasm] + KLMA_70086_M9_misf_G5 [endoplasmic reticulum] => 8 Ubiquitin [cytoplasm] + KLMA 70086 M9 misf G6 [cytoplasm]

12803. KLMA 70086 M9 ERAD sec Dsk2p Rad23p Png1p Uba1p complex
   KLMA 70086 M9 misf G6 [cytoplasm] => 10 N-acetyl-alpha-D-glucosamine 1-phosphate [cytoplasm] + 35 D-mannose [endoplasmic reticulum] + KLMA 70086 misfolding [cytoplasm]

12804. KLMA 70086 M8 GNG G4 mature transportFromGolgiToOthercompartment
   KLMA 70086 M8 GNG G4 mature[Golgi] [Golgi] => KLMA 70086 folding [cytoplasm]

12805. KLMA_70104 Signal peptidase
   H2O [cytoplasm] + KLMA 70104 translocate 3 [cytoplasm] => KLMA_70104 [endoplasmic reticulum] + KLMA_70104_sp [endoplasmic reticulum]

12806. KLMA_70104_ERNG_NG_OSTC_complex ER N-glycosylation
   6 Glucose(3)Mannose(9)GlucoseNAc(2)-PP-dolichol [endoplasmic reticulum] + KLMA_70104 [endoplasmic reticulum] => 6 dolichyl phosphate[endoplasmic reticulum] + KLMA_70104_G3M9 [endoplasmic reticulum]

12807. KLMA_70104_export sp to cytosol
   KLMA_70104_sp [endoplasmic reticulum] => KLMA 70104 sp [cytoplasm]

12808. KLMA_70104_M9_Survaliancecplx formation of misfoled protein_Yos9p_Hrd1p_Hrd3p
   8 Ubiquitin for Transfer [cytoplasm] + KLMA_70104_M9_misf_G5 [endoplasmic reticulum] => 8 Ubiquitin [cytoplasm] + KLMA 70104 M9 misf G6 [cytoplasm]

12809. KLMA 70104 M9 ERAD sec Dsk2p Rad23p Png1p Uba1p complex
   KLMA 70104 M9 misf G6 [cytoplasm] => 12 N-acetyl-alpha-D-glucosamine 1-phosphate [cytoplasm] + 42 D-mannose [endoplasmic reticulum] + KLMA 70104 misfolding [cytoplasm]

12810. KLMA 70104 M8 GNG G4 mature LDSV Arf1p Sec3p Sec5p Sec6p Sec8p Sec10p Sec15p Exo70p Exo84p Sec4p Chc1p Clc1p
   H2O [cytoplasm] + GTP [cytoplasm] + KLMA 70104 M8 GNG G4 mature[Golgi] [Golgi] => H+ [cytoplasm] + phosphate [cytoplasm] + GDP [cytoplasm] + KLMA_70104_folding [cell envelope]

12811. r_1176_1_fwd_complex_formation
   KLMA_70104_folding [cell envelope] => r 1176 1 fwd complex [cytoplasm]

12812. r_1176_1_rvs_complex_formation
   KLMA_70104_folding [cell envelope] => r 1176 1 rvs complex [cytoplasm]

12813. KLMA_70145_Post_translation_PSTA_sec_BIP_NEFS_complex
   17 ATP [cytoplasm] + 17 H2O [cytoplasm] + KLMA 70145 translocate 3 [cytoplasm] => 17 H+ [cytoplasm] + 17 ADP [cytoplasm] + 17 phosphate [cytoplasm] + KLMA_70145 [endoplasmic reticulum]

12814. KLMA_70145_Survaliancecplx formation of misfoled protein_Yos9p_Hrd1p_Hrd3p
   8 Ubiquitin for Transfer [cytoplasm] + KLMA_70145_misf_G5 [endoplasmic reticulum] => 8 Ubiquitin [cytoplasm] + KLMA 70145 misf G6 [cytoplasm]

12815. KLMA 70145 mature LDSV Arf1p Sec3p Sec5p Sec6p Sec8p Sec10p Sec15p Exo70p Exo84p Sec4p Chc1p Clc1p
   H2O [cytoplasm] + GTP [cytoplasm] + KLMA 70145 mature[Golgi] [Golgi] => H+ [cytoplasm] + phosphate [cytoplasm] + GDP [cytoplasm] + KLMA_70145_folding [cell envelope]

12816. r_1321_24_fwd_complex_formation
   KLMA_70145_folding [cell envelope] => r 1321 24 fwd complex [cytoplasm]

12817. r_1321_24_rvs_complex_formation
   KLMA_70145_folding [cell envelope] => r 1321 24 rvs complex [cytoplasm]

12818. r_1323_24_fwd_complex_formation
   KLMA_70145_folding [cell envelope] => r 1323 24 fwd complex [cytoplasm]

12819. r_1323_24_rvs_complex_formation
   KLMA_70145_folding [cell envelope] => r 1323 24 rvs complex [cytoplasm]

12820. r_1324_24_fwd_complex_formation
   KLMA_70145_folding [cell envelope] => r 1324 24 fwd complex [cytoplasm]

12821. r_1324_24_rvs_complex_formation
   KLMA_70145_folding [cell envelope] => r 1324 24 rvs complex [cytoplasm]

12822. r_1331_24_fwd_complex_formation
   KLMA_70145_folding [cell envelope] => r 1331 24 fwd complex [cytoplasm]

12823. r_1331_24_rvs_complex_formation
   KLMA_70145_folding [cell envelope] => r 1331 24 rvs complex [cytoplasm]

12824. r_1334_24_fwd_complex_formation
   KLMA_70145_folding [cell envelope] => r 1334 24 fwd complex [cytoplasm]

12825. r_1334_24_rvs_complex_formation
   KLMA_70145_folding [cell envelope] => r 1334 24 rvs complex [cytoplasm]

12826. r_1335_24_fwd_complex_formation
   KLMA_70145_folding [cell envelope] => r 1335 24 fwd complex [cytoplasm]

Subsystem: Transport